blankName (saracardoso/Metabolic_Models): Pentose phosphate pathway
Organism: Homo sapiens
29 reactions and 29 genes.

1. MAR04351, EC 5.3.1.6
   ribose-5-phosphate <=> ribulose-5-phosphate  (endoplasmic reticulum)
   Genes: RPIA
   Evidence: PMID 14690456, 14988808, 15234337, 2843500

2. MAR04354, EC 5.4.2.2, 5.4.2.7
   ribose-1-phosphate <=> ribose-5-phosphate  (cytosol)
   Genes: PGM1 or PGM2
   Evidence: PMID 14953458, 3023765, 5769188, 8050998

3. MAR04052, EC 2.7.6.1
   ATP + ribose-5-phosphate => AMP + H+ + PRPP  (cytosol)
   Genes: PRPS2 or PRPS1 or PRPS1L1
   Evidence: PMID 11101685, 7572345

4. MAR04350, EC 2.7.1.15
   ADP + H+ + ribose-5-phosphate <=> ATP + ribose  (cytosol)
   Genes: BABAM2 or RBKS
   Evidence: PMID 13295274, 17618002

5. MAR04841, EC 1.2.1.5
   H+ + NADH + ribose <=> NAD+ + ribitol  (cytosol)
   Genes: ALDH3B1 or ALDH3A1 or ALDH3B2 or ALDH1A3
   Evidence: PMID 15234337

6. MAR04352, EC 5.3.1.6
   ribose-5-phosphate <=> ribulose-5-phosphate  (cytosol)
   Genes: RPIA
   Evidence: PMID 14690456, 14988808, 15234337, 2843500

7. MAR04477, EC 5.1.3.1
   D-xylulose-5-phosphate <=> ribulose-5-phosphate  (cytosol)
   Genes: RPE or RPEL1
   Evidence: PMID 15234337, 234468, 2843500

8. Ribulose 5-Phosphate 3-Epimerase, EC 5.1.3.1
   2 ribulose-5-phosphate <=> 2 D-xylulose-5-phosphate  (cytosol)
   Genes: RPE
   Evidence: PMID 4382012, 13575411

9. MAR04404, EC 2.2.1.1
   D-xylulose-5-phosphate + erythrose-4-phosphate <=> fructose-6-phosphate + GAP  (cytosol)
   Genes: TKTL1 or TKTL2 or TKT
   Evidence: PMID 234468, 2495942, 2843500, 3089282, 5141430, 7115375, 7154948, 9924800

10. MAR04565, EC 2.2.1.2
   GAP + sedoheptulose-7-phosphate <=> erythrose-4-phosphate + fructose-6-phosphate  (cytosol)
   Genes: TALDO1
   Evidence: PMID 8549825

11. MAR04501, EC 2.2.1.1
   D-xylulose-5-phosphate + ribose-5-phosphate <=> GAP + sedoheptulose-7-phosphate  (cytosol)
   Genes: TKTL1 or TKTL2 or TKT
   Evidence: PMID 13385248, 2495942

12. MAR04567, EC 2.7.1.11
   ADP + H+ + sedoheptulose-1,7-bisphosphate => ATP + sedoheptulose-7-phosphate  (cytosol)
   Genes: PFKP or PFKL or PFKM
   Evidence: PMID 4084320, 4272358 Closed in the default model.

13. MAR04568, EC 2.7.1.11
   H+ + sedoheptulose-1,7-bisphosphate + UDP => sedoheptulose-7-phosphate + UTP  (cytosol)
   Genes: PFKP or PFKL or PFKM
   Evidence: PMID 11945275 Closed in the default model.

14. MAR04710, EC 5.4.2.7
   2-deoxy-D-ribose-1-phosphate <=> 2-deoxy-D-ribose-5-phosphate  (cytosol)
   Genes: PGM2 or ST20
   Evidence: PMID 3023765

15. MAR04398, EC 4.1.2.4
   2-deoxy-D-ribose-5-phosphate => acetaldehyde + GAP  (cytosol)
   Genes: DERA
   Evidence: PMID 4989681, 9226884 Closed in the default model.

16. MAR08074, EC 2.7.1.15
   ATP + deoxyribose => 2-deoxy-D-ribose-5-phosphate + ADP + H+  (cytosol)
   Genes: BABAM2 or RBKS

17. L-Arabinitol 4-Dehydrogenase, EC 3.1.1.4
   NAD+ + D-Arabitol <=> H+ + L-xylulose + NADH  (cytosol)
   Evidence: PMID 16435225

18. Hydrolysis of Glycylphenylalanine
   H2O + Glycyl-Phenylalanine => glycine + phenylalanine  (cytosol) Closed in the default model.

19. MAR04304, EC 1.1.1.49
   glucose-6-phosphate + NADP+ => glucono-1,5-lactone-6-phosphate + H+ + NADPH  (endoplasmic reticulum)
   Genes: G6PD
   Evidence: PMID 15774558, 16756494, 2753047, 4169027

20. MAR04623, EC 3.1.1.31
   glucono-1,5-lactone-6-phosphate + H2O => 6-phospho-D-gluconate + H+  (endoplasmic reticulum)
   Genes: H6PD or PGLS
   Evidence: PMID 3858849, 3932573, 6852020, 971315

21. MAR04473, EC 1.1.1.44
   6-phospho-D-gluconate + NADP+ => CO2 + NADPH + ribulose-5-phosphate  (endoplasmic reticulum)
   Genes: PGD
   Evidence: PMID 12398160, 1504088, 15558954, 16756494, 2753047, 3943305, 6212636, 7194116, 7225115, 7623792

22. MAR08653, EC 3.1.1.31
   glucono-1,5-lactone-6-phosphate + H+ + NADH <=> glucose-6-phosphate + NAD+  (endoplasmic reticulum)
   Genes: H6PD or PGLS

23. MAR04306, EC 1.1.1.49
   glucono-1,5-lactone-6-phosphate + H+ + NADPH <=> glucose-6-phosphate + NADP+  (cytosol)
   Genes: G6PD
   Evidence: PMID 15774558, 16756494, 2753047, 4169027

24. Glucose 6-Phosphate Dehydrogenase
   3 glucose-6-phosphate + 3 NADP+ => 3 glucono-1,5-lactone-6-phosphate + 3 H+ + 3 NADPH  (cytosol)
   Genes: G6PD
   Evidence: PMID 4382012, 13575411

25. MAR04625, EC 3.1.1.31
   glucono-1,5-lactone-6-phosphate + H2O => 6-phospho-D-gluconate + H+  (cytosol)
   Genes: H6PD or PGLS
   Evidence: PMID 3858849, 3932573, 6852020, 971315

26. MAR04474, EC 1.1.1.44
   6-phospho-D-gluconate + NADP+ => CO2 + NADPH + ribulose-5-phosphate  (cytosol)
   Genes: PGD
   Evidence: PMID 12398160, 1504088, 15558954, 16756494, 2753047, 3943305, 6212636, 7194116, 7225115, 7623792

27. MAR04476, EC 2.3.1.57
   6-phospho-D-gluconate + ADP + H+ <=> ATP + D-gluconic acid  (cytosol)
   Genes: SAT1 or SAT2
   Evidence: PMID 10978316

28. Phosphogluconate Dehydrogenase, EC 1.1.1.44
   3 6-phospho-D-gluconate + 3 NADP+ => 3 CO2 + 3 NADPH + 3 ribulose-5-phosphate  (cytosol)
   Genes: PGD
   Evidence: PMID 4382012, 13575411

29. 6-Phosphogluconolactonase, EC 3.1.1.31
   3 glucono-1,5-lactone-6-phosphate + 3 H2O => 3 6-phospho-D-gluconate + 3 H+  (cytosol)
   Genes: PGLS
   Evidence: PMID 4382012, 13575411

Genes: PRPS2, PRPS1, PRPS1L1, G6PD, BABAM2, RBKS, RPIA, PGM1, PGM2, DERA, TKTL1, TKTL2, TKT, PGD, SAT1, SAT2, RPE, RPEL1, TALDO1, PFKP, PFKL, PFKM, H6PD, PGLS, ST20, ALDH3B1, ALDH3A1, ALDH3B2, ALDH1A3